Organism: Bacteroides finegoldii DSM 17565
Category: Metabolite Pathway / Metabolic
Propagated by homology from SMP0000991

Description
The biosynthesis of isoprenoids starts with a D-glyceraldehyde 3-phosphate interacting with a hydrogen ion through a 1-deoxyxylulose-5-phosphate synthase resulting in a carbon dioxide and 1-Deoxy-D-xylulose. The latter compound then interacts with a hydrogen ion through a NADPH driven 1-deoxy-D-xylulose 5-phosphate reductoisomerase resulting in a NADP and a 2-C-methyl-D-erythritol 4-phosphate. The latter compound then interacts with a cytidine triphosphate and a hydrogen ion through a 4-diphosphocytidyl-2C-methyl-D-erythritol synthase resulting in a pyrophosphate and a 4-(cytidine 5'-diphospho)-2-C-methyl-D-erythritol. The latter compound is then phosphorylated through an ATP driven 4-diphosphocytidyl-2-C-methylerythritol kinase resulting in a release of an ADP, a hydrogen ion and a 2-phospho-4-(cytidine 5'-diphospho)-2-C-methyl-D-erythritol. The latter compound then interacts with a 2C-methyl-D-erythritol 2,4-cyclodiphosphate synthase resulting in the release of a 2-C-methyl-D-erythritol-2,4-cyclodiphosphate resulting in the release of a cytidine monophosphate and 2-C-methyl-D-erythritol-2,4-cyclodiphosphate. The latter compound then interacts with a reduced flavodoxin through a 1-hydroxy-2-methyl-2-(E)-butenyl 4-diphosphate synthase resulting in the release of a water molecule, a hydrogen ion, an oxidized flavodoxin and a 1-hydroxy-2-methyl-2-(E)-butenyl 4-diphosphate. The compound 1-hydroxy-2-methyl-2-(E)-butenyl 4-diphosphate can interact with an NADPH,a hydrogen ion through a 1-hydroxy-2-methyl-2-(E)-butenyl 4-diphosphate reductase resulting in a NADP, a water molecule and either a Dimethylallylpyrophosphate or a Isopentenyl pyrophosphate. These two last compounds can be are isomers that can be produced through a isopentenyl diphosphate isomerase. Dimethylallylpyrophosphate interacts with the isopentenyl pyrophosphate through a geranyl diphosphate synthase / farnesyl diphosphate synthase resulting in a pyrophosphate and a geranyl--PP. The latter compound interacts with a Isopentenyl pyrophosphate through a geranyl diphosphate synthase / farnesyl diphosphate synthase resulting in the release of a pyrophosphate and a farnesyl pyrophosphate. The latter compound interacts with isopentenyl pyrophosphate either through a undecaprenyl diphosphate synthase resulting in a release of a pyrophosphate and a di-trans,octa-cis-undecaprenyl diphosphate or through a octaprenyl diphosphate synthase resulting in a pyrophosphate and an octaprenyl diphosphate

Pathway: Secondary Metabolites: Isoprenoid Biosynthesis (Nonmevalonate Pathway) (SMP0446326)